Phenylalanine, tyrosine and tryptophan biosynthesis in Rubinisphaera brasiliensis DSM 5305
Subsystem of KBase model GCF_000165715.2, a genome-scale metabolic model of Rubinisphaera brasiliensis DSM 5305. It holds 18 reactions and 21 genes.
The model file names no subsystems; reactions are grouped by the subsystem or pathway that their identifiers have in BiGG, VMH, KEGG or MetaCyc, so a group may be only a fragment of its pathway.

- ATP + Shikimate <=> ADP + H+ + 3-phosphoshikimate in the cytosol. ATP:shikimate 3-phosphotransferase (EC 2.7.1.71), encoded by PLABR_RS17640 and PLABR_RS02385.
- Phosphoenolpyruvate + 3-phosphoshikimate <=> Phosphate + 5-O--1-Carboxyvinyl-3-phosphoshikimate in the cytosol. Phosphoenolpyruvate:3-phosphoshikimate 5-O-(1-carboxyvinyl)-transferase (EC 2.5.1.19), encoded by PLABR_RS11845.
- 5-O--1-Carboxyvinyl-3-phosphoshikimate => Phosphate + Chorismate in the cytosol. 5-O-(1-Carboxyvinyl)-3-phosphoshikimate phosphate-lyase (chorismate-forming) (EC 4.2.3.5), encoded by PLABR_RS19835.
- L-Glutamine + Chorismate => Pyruvate + L-Glutamate + H+ + Anthranilate in the cytosol. Chorismate pyruvate-lyase (amino-accepting) (EC 4.1.3.27), encoded by PLABR_RS02325 and PLABR_RS17220.
- Anthranilate + PRPP => PPi + H+ + N-5-phosphoribosyl-anthranilate in the cytosol. N-(5-Phospho-D-ribosyl)anthranilate:pyrophosphate phosphoribosyl-transferase (EC 2.4.2.18), encoded by PLABR_RS20195.
- N-5-phosphoribosyl-anthranilate <=> 1-(2-carboxyphenylamino)-1-deoxyribulose 5-phosphate in the cytosol. N-(5-Phospho-beta-D-ribosyl)anthranilate ketol-isomerase (EC 5.3.1.24), encoded by PLABR_RS20220.
- H+ + 1-(2-carboxyphenylamino)-1-deoxyribulose 5-phosphate => H2O + CO2 + Indoleglycerol phosphate in the cytosol. 1-(2-Carboxyphenylamino)-1-deoxy-D-ribulose-5-phosphate carboxy-lyase(cyclizing) (EC 4.1.1.48), encoded by PLABR_RS03255.
- Indoleglycerol phosphate <=> Glyceraldehyde3-phosphate + indol in the cytosol. (1S,2R)-1-C-(indol-3-yl)glycerol 3-phosphate D-glyceraldehyde-3-phosphate-lyase (EC 4.1.2.8, 4.2.1.20), encoded by PLABR_RS09570 and PLABR_RS09575.
- L-Serine + indol => H2O + L-Tryptophan in the cytosol. L-serine hydro-lyase (adding indole; L-tryptophan-forming) (EC 4.2.1.122, 4.2.1.20), encoded by PLABR_RS09570 and PLABR_RS09575.
- Chorismate => Prephenate in the cytosol. Chorismate pyruvatemutase (EC 5.4.99.5), encoded by PLABR_RS01690.
- NAD + Prephenate => NADH + CO2 + p-hydroxyphenylpyruvate in the cytosol. Prephenate:NAD+ oxidoreductase(decarboxylating) (EC 1.3.1.12), encoded by PLABR_RS14005.
- NADP + Prephenate => NADPH + CO2 + p-hydroxyphenylpyruvate in the cytosol. Prephenate:NADP+ oxidoreductase(decarboxylating) (EC 1.3.1.13), encoded by PLABR_RS14005.
- H+ + Prephenate => H2O + CO2 + Phenylpyruvate in the cytosol. prephenate hydro-lyase (decarboxylating; phenylpyruvate-forming) (EC 4.2.1.51, 4.2.1.91), encoded by PLABR_RS24110.
- NH3 + Chorismate => H2O + Pyruvate + H+ + Anthranilate in the cytosol. chorismate pyruvate-lyase (amino-accepting; anthranilate-forming) (EC 4.1.3.27), encoded by PLABR_RS02325 and PLABR_RS17220.
- NADP + Shikimate <=> NADPH + H+ + 3-Dehydroshikimate in the cytosol. Shikimate:NADP+ 3-oxidoreductase (EC 1.1.1.25, 1.1.1.282), encoded by PLABR_RS17635 and PLABR_RS18455 and PLABR_RS16120.
- H2O + Phosphoenolpyruvate + D-Erythrose4-phosphate => Phosphate + DAHP in the cytosol. Phosphoenolpyruvate:D-erythrose-4-phosphate C-(1-carboxyvinyl)transferase (phosphate hydrolysing, 2-carboxy-2-oxoethyl-forming) (EC 2.5.1.54, 4.1.2.15), encoded by PLABR_RS21835 and PLABR_RS10940.
- DAHP => Phosphate + 5-Dehydroquinate in the cytosol. 2-Dehydro-3-deoxy-D-arabino-heptonate 7-phosphate phosphate-lyase (cyclyzing) (EC 4.2.3.4), encoded by PLABR_RS00210 and PLABR_RS05185.
- 5-Dehydroquinate => H2O + 3-Dehydroshikimate in the cytosol. 3-Dehydroquinate hydro-lyase (EC 4.2.1.10), encoded by PLABR_RS17635 and PLABR_RS18455.